# C5-Branched dibasic acid metabolism - Erwinia sp. Ejp617
KEGG pathway erj00660
Organism: Erwinia sp. Ejp617 (Prokaryotes > Bacteria > Enterobacteria > Erwinia)
The steps and any description are KEGG's general ones. This genome's genes are matched to them by orthology.
Class: Metabolism > Carbohydrate metabolism

Isoleucine biosynthesis, pyruvate => 2-oxobutanoate (module M00535, partly present)
1) Pyruvate => (R)-2-Methylmalate. Reaction R07399. No gene is listed for this step.
2) (R)-2-Methylmalate <=> 2-Methylmaleate. (R)-2-Methylmalate <=> 2-Methylmaleate + H2O (R03896, EC 4.2.1.35). Catalysed by 3-isopropylmalate/(R)-2-methylmalate dehydratase large subunit: leuC (EJP617_03670); 3-isopropylmalate/(R)-2-methylmalate dehydratase small subunit: leuD (EJP617_03680).
3) 2-Methylmaleate <=> D-erythro-3-Methylmalate. 2-Methylmaleate + H2O <=> D-erythro-3-Methylmalate (R03898, EC 4.2.1.35). Catalysed by 3-isopropylmalate/(R)-2-methylmalate dehydratase large subunit: leuC; 3-isopropylmalate/(R)-2-methylmalate dehydratase small subunit: leuD.
4) D-erythro-3-Methylmalate <=> 2-Oxobutanoate. 2-Oxobutanoate + CO2 + NADH + H+ <=> D-erythro-3-Methylmalate + NAD+ (R00994, EC 1.1.1.85). Catalysed by 3-isopropylmalate dehydrogenase: leuB (EJP617_03660).

Further reactions
* Pyruvate => (S)-2-Acetolactate. (S)-2-Acetolactate + CO2 <=> 2 Pyruvate (R00226, EC 2.2.1.6). Catalysed by acetolactate synthase I/II/III large subunit: ilvI (EJP617_03640), budB (EJP617_11870), ilvG (EJP617_13690); acetolactate synthase I/III small subunit: ilvH (EJP617_03630); acetolactate synthase II small subunit: EJP617_13700.
* (S)-2-Acetolactate => (R)-Acetoin. (S)-2-Acetolactate <=> (R)-Acetoin + CO2 (R02948, EC 4.1.1.5). Catalysed by acetolactate decarboxylase: budA (EJP617_11860).
* Itaconate <=> Itaconyl-CoA. ATP + Itaconate + CoA <=> ADP + Orthophosphate + Itaconyl-CoA (R02404, EC 6.2.1.5). Catalysed by succinyl-CoA synthetase alpha subunit: sucD (EJP617_22940); succinyl-CoA synthetase beta subunit: sucC (EJP617_22930).
